AGORA2 Salmonella enterica subsp enterica serovar Heidelberg str B182: Cholesterol metabolism
Organism: Salmonella enterica subsp enterica serovar Heidelberg str B182
5 reactions and 6 genes.

reaction | equation | compartment | EC | gene rule | PMID
Dimethylallyltranstransferase | Dimethylallyl diphosphate + Isopentenyl diphosphate -> Geranyl diphosphate + Diphosphate | cytosol | 2.5.1.1 | (WP_001047354.1 or SU5_RS20095) and unknown genes and (WP_000348076.1 or SU5_RS05995) | -
Geranyltranstransferase | Geranyl diphosphate + Isopentenyl diphosphate -> Farnesyl diphosphate + Diphosphate | cytosol | 2.5.1.10 | ((WP_000348076.1 or SU5_RS05995) and unknown genes and (SU5_RS20095 or WP_001047354.1)) or (WP_000348076.1 or SU5_RS05995) | -
Farnesyltranstransferase | Farnesyl diphosphate + Isopentenyl diphosphate -> 2-trans,6-trans,10-trans-geranylgeranyl diphosphate(3-) + Diphosphate | cytosol | 2.5.1.29 | WP_001047354.1 or SU5_RS20095 | -
Farnesyltranstransferase (Trans, Trans, Cis-Geranylgeranyl Diphosphate-Generating) | Farnesyl diphosphate + Isopentenyl diphosphate -> Diphosphate + trans,trans,cis-Geranylgeranyl diphosphate | cytosol | 2.5.1.- | SU5_RS04680 | -
Squalene epoxidase (nad[c]) | H+ + NADH + O2 + squalene -> (S)-2,3-epoxysqualene + H2O + NAD+ | cytosol | - | WP_000826818.1 | -

Genes: WP_001047354.1, SU5_RS20095, WP_000348076.1, SU5_RS05995, SU5_RS04680, WP_000826818.1